One subsystem of BiGGr 562_45705, a genome-scale metabolic model of Escherichia coli (genome 562.45705): 365 reactions and 282 genes (part 2 of 3).
The model file names no subsystems; reactions are grouped by the subsystem or pathway that their identifiers have in BiGG, VMH, KEGG or MetaCyc, so a group may be only a fragment of its pathway.

142. trehalose transport via PEP:Pyr PTS (periplasm), EC 2.7.1.69
   phosphonatoenolpyruvate [cytosol] + alpha,alpha-trehalose [periplasm] -> pyruvate [cytosol] + alpha,alpha-trehalose 6-phosphate(2-) [cytosol]
   Genes: OOMANIEK_04464 and OOMANIEK_01118 and OOMANIEK_04463 and OOMANIEK_04462

143. D-xylose transport via ABC system (periplasm)
   ATP(4-) [cytosol] + H2O [cytosol] + D-xylopyranose [periplasm] -> ADP(3-) [cytosol] + hydron [cytosol] + phosphate [cytosol] + D-xylopyranose [cytosol]
   Genes: OOMANIEK_00711 and OOMANIEK_00713 and OOMANIEK_00712

144. Cob(1)alamin transport via ABC system (periplasm), EC 3.6.3.33
   ATP(4-) [cytosol] + cob(I)alamin(1-) [periplasm] + H2O [cytosol] -> ADP(3-) [cytosol] + cob(I)alamin(1-) [cytosol] + hydron [cytosol] + phosphate [cytosol]
   Genes: OOMANIEK_03490 and OOMANIEK_01473 and OOMANIEK_03492

145. N-Acetyl-D-glucosamine transport via PEP:Pyr PTS  (periplasm)
   N-acetyl-D-glucosamine [periplasm] + phosphonatoenolpyruvate [cytosol] -> N-acetyl-D-glucosamine 6-phosphate(2-) [cytosol] + pyruvate [cytosol]
   Genes: (OOMANIEK_04463 and OOMANIEK_04464 and OOMANIEK_04462 and OOMANIEK_02651) or (OOMANIEK_04462 and OOMANIEK_04463 and OOMANIEK_02093)

146. N-acetyl-D-mannosamine transport via PTS  (periplasm)
   N-acetyl-D-mannosamine [periplasm] + phosphonatoenolpyruvate [cytosol] -> N-acetyl-D-mannopyranosamine 6-phosphate(2-) [cytosol] + pyruvate [cytosol]
   Genes: OOMANIEK_04462 and OOMANIEK_03593 and OOMANIEK_04463 and OOMANIEK_03592 and OOMANIEK_03594

147. M-diaminopimelic acid ABC transport (periplasm)
   meso-2,6-diaminopimelic acid dizwitterion [periplasm] + ATP(4-) [cytosol] + H2O [cytosol] -> meso-2,6-diaminopimelic acid dizwitterion [cytosol] + ADP(3-) [cytosol] + hydron [cytosol] + phosphate [cytosol]

148. Na+/Acetate symport (periplasm)
   acetate [periplasm] + sodium(1+) [periplasm] -> acetate [cytosol] + sodium(1+) [cytosol]
   Genes: OOMANIEK_00878

149. Dihydroxyacetone transport via facilitated diffusion (periplasm)
   dihydroxyacetone [periplasm] <-> dihydroxyacetone [cytosol]

150. L-ascorbate transport via PEP:Pyr PTS (periplasm)
   L-ascorbic acid [periplasm] + phosphonatoenolpyruvate [cytosol] -> L-ascorbate-6-phosphate [cytosol] + pyruvate [cytosol]
   Genes: OOMANIEK_01069 and OOMANIEK_01067 and OOMANIEK_04462 and OOMANIEK_04463 and OOMANIEK_01068

151. L-aspartate transport via ABC system (periplasm), EC 3.6.3.21
   L-aspartate(1-) [periplasm] + ATP(4-) [cytosol] + H2O [cytosol] -> ADP(3-) [cytosol] + L-aspartate(1-) [cytosol] + hydron [cytosol] + phosphate [cytosol]
   Genes: OOMANIEK_02072 and OOMANIEK_02070 and OOMANIEK_02073 and OOMANIEK_02071

152. Hypoxanthine transport (periplasm)
   hypoxanthine [periplasm] <-> hypoxanthine [cytosol]
   Genes: OOMANIEK_00874 or OOMANIEK_04939

153. Nicotinic acid uptake (periplasm)
   nicotinate [periplasm] -> nicotinate [cytosol]

154. Carnitine/butyrobetaine antiporter (periplasm)
   (R)-carnitine [periplasm] + 4-(trimethylammonio)butanoate [cytosol] -> (R)-carnitine [cytosol] + 4-(trimethylammonio)butanoate [periplasm]
   Genes: OOMANIEK_01356

155. D-fructose transport via PEP:Pyr PTS (periplasm)
   beta-D-fructofuranose [periplasm] + phosphonatoenolpyruvate [cytosol] -> beta-D-fructofuranose 1-phosphate(2-) [cytosol] + pyruvate [cytosol]
   Genes: OOMANIEK_04462 and OOMANIEK_04064 and OOMANIEK_04066 and OOMANIEK_04463

156. D-sorbitol transport via PEP:Pyr PTS (periplasm)
   phosphonatoenolpyruvate [cytosol] + D-glucitol [periplasm] -> pyruvate [cytosol] + D-glucitol 6-phosphate(2-) [cytosol]
   Genes: OOMANIEK_04463 and OOMANIEK_04731 and OOMANIEK_04730 and OOMANIEK_04729 and OOMANIEK_04462

157. butanesulfonate transport via ABC system (periplasm)
   ATP(4-) [cytosol] + butane-1-sulfonate [periplasm] + H2O [cytosol] -> ADP(3-) [cytosol] + butane-1-sulfonate [cytosol] + hydron [cytosol] + phosphate [cytosol]
   Genes: (OOMANIEK_02432 and OOMANIEK_02431 and OOMANIEK_02434) or (OOMANIEK_01727 and OOMANIEK_01726 and OOMANIEK_01728)

158. ethanesulfonate transport via ABC system (periplasm)
   ATP(4-) [cytosol] + ethanesulfonate [periplasm] + H2O [cytosol] -> ADP(3-) [cytosol] + ethanesulfonate [cytosol] + hydron [cytosol] + phosphate [cytosol]
   Genes: OOMANIEK_02432 and OOMANIEK_02431 and OOMANIEK_02434

159. sulfoacetate transport via ABC system (periplasm)
   ATP(4-) [cytosol] + H2O [cytosol] + sulfonatoacetate [periplasm] -> ADP(3-) [cytosol] + hydron [cytosol] + phosphate [cytosol] + sulfonatoacetate [cytosol]
   Genes: OOMANIEK_02432 and OOMANIEK_02431 and OOMANIEK_02434

160. protoheme transport via ABC system (periplasm), EC 3.6.3.41
   ATP(4-) [cytosol] + H2O [cytosol] + ferroheme b(2-) [cytosol] -> ADP(3-) [cytosol] + hydron [cytosol] + ferroheme b(2-) [periplasm] + phosphate [cytosol]
   Genes: OOMANIEK_04111 and OOMANIEK_04112 and OOMANIEK_04110 and OOMANIEK_04113 and OOMANIEK_04114

161. L-methionine S-oxide transport via ABC system (periplasm)
   ATP(4-) [cytosol] + H2O [cytosol] + L-methionine (S)-S-oxide [periplasm] -> ADP(3-) [cytosol] + hydron [cytosol] + L-methionine (S)-S-oxide [cytosol] + phosphate [cytosol]

162. isethionate transport via ABC system (periplasm)
   ATP(4-) [cytosol] + H2O [cytosol] + isethionate [periplasm] -> ADP(3-) [cytosol] + hydron [cytosol] + isethionate [cytosol] + phosphate [cytosol]
   Genes: (OOMANIEK_01726 and OOMANIEK_01727 and OOMANIEK_01728) or (OOMANIEK_02431 and OOMANIEK_02432 and OOMANIEK_02434)

163. Na+/myo-inositol symporter (periplasm)
   myo-inositol [periplasm] + sodium(1+) [periplasm] -> myo-inositol [cytosol] + sodium(1+) [cytosol]
   Genes: OOMANIEK_00597

164. L-methionine R-oxide transport via ABC system (periplasm)
   ATP(4-) [cytosol] + H2O [cytosol] + L-methionine (R)-S-oxide [periplasm] -> ADP(3-) [cytosol] + hydron [cytosol] + L-methionine (R)-S-oxide [cytosol] + phosphate [cytosol]

165. methanesulfonate transport via ABC system (periplasm)
   ATP(4-) [cytosol] + H2O [cytosol] + methanesulfonate [periplasm] -> ADP(3-) [cytosol] + hydron [cytosol] + methanesulfonate [cytosol] + phosphate [cytosol]
   Genes: OOMANIEK_02431 and OOMANIEK_02434 and OOMANIEK_02432

166. maltose transport via ABC system (periplasm), EC 3.6.3.19
   ATP(4-) [cytosol] + H2O [cytosol] + maltose [periplasm] -> ADP(3-) [cytosol] + hydron [cytosol] + maltose [cytosol] + phosphate [cytosol]
   Genes: OOMANIEK_00840 and OOMANIEK_00843 and OOMANIEK_00839 and OOMANIEK_00841

167. Maltohexaose transport via ABC system (periplasm)
   Maltohexaose [periplasm] + ATP(4-) [cytosol] + H2O [cytosol] -> Maltohexaose [cytosol] + ADP(3-) [cytosol] + hydron [cytosol] + phosphate [cytosol]
   Genes: OOMANIEK_00841 and OOMANIEK_00839 and OOMANIEK_00840 and OOMANIEK_00843

168. Maltopentaose transport via ABC system (periplasm)
   Maltopentaose [periplasm] + ATP(4-) [cytosol] + H2O [cytosol] -> Maltopentaose [cytosol] + ADP(3-) [cytosol] + hydron [cytosol] + phosphate [cytosol]
   Genes: OOMANIEK_00843 and OOMANIEK_00839 and OOMANIEK_00840 and OOMANIEK_00841

169. Maltotriose transport via ABC system (periplasm)
   Maltotriose [periplasm] + ATP(4-) [cytosol] + H2O [cytosol] -> Maltotriose [cytosol] + ADP(3-) [cytosol] + hydron [cytosol] + phosphate [cytosol]
   Genes: OOMANIEK_00841 and OOMANIEK_00843 and OOMANIEK_00840 and OOMANIEK_00839

170. Maltotetraose transport via ABC system (periplasm)
   Maltotetraose [periplasm] + ATP(4-) [cytosol] + H2O [cytosol] -> Maltotetraose [cytosol] + ADP(3-) [cytosol] + hydron [cytosol] + phosphate [cytosol]
   Genes: OOMANIEK_00840 and OOMANIEK_00839 and OOMANIEK_00841 and OOMANIEK_00843

171. Mannose-6-phosphate transport via phosphate antiport (periplasm)
   alpha-D-mannose 6-phosphate(2-) [periplasm] + 2 phosphate [cytosol] -> alpha-D-mannose 6-phosphate(2-) [cytosol] + 2 phosphate [periplasm]
   Genes: OOMANIEK_00611

172. Coprogen transport via ABC system (periplasm)
   Coprogen [periplasm] + ATP(4-) [cytosol] + H2O [cytosol] -> Coprogen [cytosol] + ADP(3-) [cytosol] + hydron [cytosol] + phosphate [cytosol]
   Genes: OOMANIEK_01466 and OOMANIEK_01468 and OOMANIEK_01467

173. 2-O-alpha-mannosyl-D-glycerate transport via PEP:Pyr PTS (periplasm)
   2-(alpha-D-mannosyl)-D-glycerate [periplasm] + phosphonatoenolpyruvate [cytosol] -> 2-O-(6-phospho-alpha-D-mannosyl)-D-glycerate [cytosol] + pyruvate [cytosol]
   Genes: OOMANIEK_04462 and OOMANIEK_02142 and OOMANIEK_04463

174. Cobinamide transport via ABC system (uptake, periplasm), EC 3.6.3.33
   ATP(4-) [cytosol] + cobinamide [periplasm] + H2O [cytosol] -> ADP(3-) [cytosol] + cobinamide [cytosol] + hydron [cytosol] + phosphate [cytosol]
   Genes: OOMANIEK_03492 and OOMANIEK_01473 and OOMANIEK_03490

175. mannitol transport via PEP:Pyr PTS (periplasm)
   D-mannitol [periplasm] + phosphonatoenolpyruvate [cytosol] -> D-mannitol 1-phosphate(2-) [cytosol] + pyruvate [cytosol]
   Genes: (OOMANIEK_04462 and OOMANIEK_00681 and OOMANIEK_04463) or (OOMANIEK_04462 and OOMANIEK_04992 and OOMANIEK_04991 and OOMANIEK_04463) or (OOMANIEK_04462 and OOMANIEK_04731 and OOMANIEK_04729 and OOMANIEK_04730 and OOMANIEK_04463)

176. NMN permease (periplasm)
   NMN(-) [periplasm] -> NMN(-) [cytosol]
   Genes: OOMANIEK_02165

177. Pantothenate sodium symporter (periplasm)
   sodium(1+) [periplasm] + (R)-pantothenate [periplasm] -> sodium(1+) [cytosol] + (R)-pantothenate [cytosol]
   Genes: OOMANIEK_00023

178. D-methionine transport via ABC system (periplasm)
   D-Methionine [periplasm] + ATP(4-) [cytosol] + H2O [cytosol] -> D-Methionine [cytosol] + ADP(3-) [cytosol] + hydron [cytosol] + phosphate [cytosol]
   Genes: OOMANIEK_01514 and OOMANIEK_01515 and OOMANIEK_01513

179. L-proline transport via ABC system (periplasm)
   ATP(4-) [cytosol] + H2O [cytosol] + L-proline [periplasm] -> ADP(3-) [cytosol] + hydron [cytosol] + phosphate [cytosol] + L-proline [cytosol]
   Genes: OOMANIEK_04704 and OOMANIEK_04705 and OOMANIEK_04706

180. Na+/Proline-L symporter (periplasm)
   sodium(1+) [periplasm] + L-proline [periplasm] -> sodium(1+) [cytosol] + L-proline [cytosol]
   Genes: OOMANIEK_02577

181. putrescine transport via ABC system (periplasm), EC 3.6.3.31
   ATP(4-) [cytosol] + H2O [cytosol] + 1,4-butanediammonium [periplasm] -> ADP(3-) [cytosol] + hydron [cytosol] + phosphate [cytosol] + 1,4-butanediammonium [cytosol]
   Genes: (OOMANIEK_02352 and OOMANIEK_02353 and OOMANIEK_02355 and OOMANIEK_02354) or (OOMANIEK_03231 and OOMANIEK_03229 and OOMANIEK_03230 and OOMANIEK_03228) or (OOMANIEK_02744 and OOMANIEK_02745 and OOMANIEK_02674 and OOMANIEK_02673)

182. Adenosylcobalamin transport via ABC system (periplasm)
   cobamamide [periplasm] + ATP(4-) [cytosol] + H2O [cytosol] -> cobamamide [cytosol] + ADP(3-) [cytosol] + hydron [cytosol] + phosphate [cytosol]
   Genes: OOMANIEK_03490 and OOMANIEK_01473 and OOMANIEK_03492

183. L-carnitine transport via ABC system (periplasm)
   ATP(4-) [cytosol] + (R)-carnitine [periplasm] + H2O [cytosol] -> ADP(3-) [cytosol] + (R)-carnitine [cytosol] + hydron [cytosol] + phosphate [cytosol]
   Genes: OOMANIEK_04706 and OOMANIEK_04704 and OOMANIEK_04705

184. crotonobetaine transport via ABC system (periplasm)
   ATP(4-) [cytosol] + (E)-4-(trimethylammonio)but-2-enoate [periplasm] + H2O [cytosol] -> ADP(3-) [cytosol] + (E)-4-(trimethylammonio)but-2-enoate [cytosol] + hydron [cytosol] + phosphate [cytosol]
   Genes: OOMANIEK_04705 and OOMANIEK_04704 and OOMANIEK_04706

185. D-ribose transport via ABC system (periplasm), EC 3.6.3.17
   ATP(4-) [cytosol] + H2O [cytosol] + D-ribofuranose [periplasm] -> ADP(3-) [cytosol] + hydron [cytosol] + phosphate [cytosol] + D-ribofuranose [cytosol]
   Genes: (OOMANIEK_01104 and OOMANIEK_01102 and OOMANIEK_01103 and OOMANIEK_01105) or (OOMANIEK_00523 and OOMANIEK_00522 and OOMANIEK_00524 and OOMANIEK_00525)

186. Glycerol-3-phosphate : phosphate antiporter (periplasm)
   sn-glycerol 3-phosphate(2-) [periplasm] + phosphate [cytosol] -> sn-glycerol 3-phosphate(2-) [cytosol] + phosphate [periplasm]
   Genes: OOMANIEK_04198

187. glycolate transport via sodium symport (periplasm)
   glycolate [periplasm] + sodium(1+) [periplasm] -> glycolate [cytosol] + sodium(1+) [cytosol]
   Genes: OOMANIEK_00878

188. glycerol transport via channel (periplasm)
   glycerol [cytosol] <-> glycerol [periplasm]
   Genes: OOMANIEK_00332

189. L-glutamine transport via ABC system (periplasm), EC 3.6.3.21
   ATP(4-) [cytosol] + L-glutamine [periplasm] + H2O [cytosol] -> ADP(3-) [cytosol] + L-glutamine [cytosol] + hydron [cytosol] + phosphate [cytosol]
   Genes: OOMANIEK_02299 and OOMANIEK_02297 and OOMANIEK_02298

190. L-glutamate transport via ABC system (periplasm), EC 3.6.3.21
   ATP(4-) [cytosol] + L-glutamate(1-) [periplasm] + H2O [cytosol] -> ADP(3-) [cytosol] + L-glutamate(1-) [cytosol] + hydron [cytosol] + phosphate [cytosol]
   Genes: OOMANIEK_02071 and OOMANIEK_02073 and OOMANIEK_02072 and OOMANIEK_02070

191. L-histidine transport via ABC system (periplasm), EC 3.6.3.21
   ATP(4-) [cytosol] + H2O [cytosol] + L-histidine zwitterion [periplasm] -> ADP(3-) [cytosol] + hydron [cytosol] + L-histidine zwitterion [cytosol] + phosphate [cytosol]
   Genes: OOMANIEK_04261 and OOMANIEK_04260 and OOMANIEK_04262 and OOMANIEK_04263

192. Na+/glutamate symport (periplasm)
   L-glutamate(1-) [periplasm] + sodium(1+) [periplasm] -> L-glutamate(1-) [cytosol] + sodium(1+) [cytosol]
   Genes: OOMANIEK_00626

193. Glyceraldehyde facilitated diffusion (periplasm)
   D-glyceraldehyde [periplasm] <-> D-glyceraldehyde [cytosol]
   Genes: OOMANIEK_00332

194. 1,4-alpha-D-glucan transport via ABC system (periplasm)
   1,4-alpha-D-glucan [periplasm] + ATP(4-) [cytosol] + H2O [cytosol] -> 1,4-alpha-D-glucan [cytosol] + ADP(3-) [cytosol] + hydron [cytosol] + phosphate [cytosol]
   Genes: OOMANIEK_00839 and OOMANIEK_00841 and OOMANIEK_00843 and OOMANIEK_00840

195. D-glucose transport via PEP:Pyr PTS (periplasm)
   D-glucopyranose [periplasm] + phosphonatoenolpyruvate [cytosol] -> D-glucopyranose 6-phosphate(2-) [cytosol] + pyruvate [cytosol]
   Genes: (OOMANIEK_03398 and OOMANIEK_04462 and OOMANIEK_04464 and OOMANIEK_04463) or (OOMANIEK_02651 and OOMANIEK_04463 and OOMANIEK_04462 and OOMANIEK_04464) or (OOMANIEK_03594 and OOMANIEK_04462 and OOMANIEK_03593 and OOMANIEK_03592 and OOMANIEK_04463)

196. Urea transport via facilitate diffusion (periplasm)
   carbamimidic acid [periplasm] <-> carbamimidic acid [cytosol]
   Genes: OOMANIEK_00332

197. sn-Glycerol 3-phosphate transport via ABC system (periplasm), EC 3.6.3.20
   ATP(4-) [cytosol] + sn-glycerol 3-phosphate(2-) [periplasm] + H2O [cytosol] -> ADP(3-) [cytosol] + sn-glycerol 3-phosphate(2-) [cytosol] + hydron [cytosol] + phosphate [cytosol]
   Genes: OOMANIEK_00207 and OOMANIEK_00206 and OOMANIEK_00208 and OOMANIEK_00205

198. N-acetylmuramate transport via PEP:Pyr PTS (periplasm)
   N-Acetylmuramate [periplasm] + phosphonatoenolpyruvate [cytosol] -> N-acetyl-beta-muramate 6-phosphate [cytosol] + pyruvate [cytosol]
   Genes: OOMANIEK_04464 and OOMANIEK_04463 and OOMANIEK_04462 and OOMANIEK_04475

199. D-galactose transport via ABC system (periplasm), EC 3.6.3.17
   ATP(4-) [cytosol] + alpha-D-galactose [periplasm] + H2O [cytosol] -> ADP(3-) [cytosol] + alpha-D-galactose [cytosol] + hydron [cytosol] + phosphate [cytosol]
   Genes: (OOMANIEK_04045 and OOMANIEK_04046 and OOMANIEK_04047) or (OOMANIEK_01102 and OOMANIEK_01104 and OOMANIEK_01103 and OOMANIEK_01105)

200. Aerobactin transport via ABC system (periplasm)
   Aerobactin [periplasm] + ATP(4-) [cytosol] + H2O [cytosol] -> Aerobactin [cytosol] + ADP(3-) [cytosol] + hydron [cytosol] + phosphate [cytosol]
   Genes: OOMANIEK_01466 and OOMANIEK_01468 and OOMANIEK_01467

201. arsenite efflux via ATP hydrolysis (periplasm), EC 3.6.3.16
   arsenite(3-) [cytosol] + ATP(4-) [cytosol] + H2O [cytosol] -> ADP(3-) [cytosol] + arsenite(3-) [periplasm] + hydron [cytosol] + phosphate [cytosol]
   Genes: OOMANIEK_00259

202. cellobiose transport via PEP:Pyr PTS
   cellobiose [extracellular space] + phosphonatoenolpyruvate [cytosol] -> 6-phosphonato-beta-D-glucosyl-(1->4)-D-glucose(2-) [cytosol] + pyruvate [cytosol]
   Genes: (OOMANIEK_04742 and OOMANIEK_04463 and OOMANIEK_04462) or (OOMANIEK_04463 and (OOMANIEK_03519 and OOMANIEK_03518 and OOMANIEK_03517) and OOMANIEK_04462)

203. D-mannose transport via PEP:Pyr PTS (periplasm)
   D-mannopyranose [periplasm] + phosphonatoenolpyruvate [cytosol] -> alpha-D-mannose 6-phosphate(2-) [cytosol] + pyruvate [cytosol]
   Genes: OOMANIEK_03594 and OOMANIEK_03593 and OOMANIEK_03592 and OOMANIEK_04463 and OOMANIEK_04462

204. maltose transport via PEP:Pyr PTS (periplasm)
   maltose [periplasm] + phosphonatoenolpyruvate [cytosol] -> alpha-maltose 6'-phosphate(2-) [cytosol] + pyruvate [cytosol]
   Genes: OOMANIEK_03398 and OOMANIEK_04464 and OOMANIEK_04462 and OOMANIEK_04463

205. D-cysteine uptake via ABC system (periplasm)
   ATP(4-) [cytosol] + D-cysteine zwitterion [periplasm] + H2O [cytosol] -> ADP(3-) [cytosol] + D-cysteine zwitterion [cytosol] + hydron [cytosol] + phosphate [cytosol]

206. D-glucose transport via ABC system (periplasm), EC 3.6.3.17
   ATP(4-) [cytosol] + D-glucopyranose [periplasm] + H2O [cytosol] -> ADP(3-) [cytosol] + D-glucopyranose [cytosol] + hydron [cytosol] + phosphate [cytosol]
   Genes: OOMANIEK_04046 and OOMANIEK_04045 and OOMANIEK_04047

207. O-Acetyl-L-serine export via facilitated transport
   O-acetyl-L-serine [cytosol] -> O-acetyl-L-serine [periplasm]
   Genes: OOMANIEK_04625 or OOMANIEK_03124

208. 2-Acyl-sn-glycero-3-phosphoethanolamine (n-C12:0) transporter via facilitated diffusion (periplasm)
   2-Acyl-sn-glycero-3-phosphoethanolamine (n-C12:0) [periplasm] -> 2-Acyl-sn-glycero-3-phosphoethanolamine (n-C12:0) [cytosol]
   Genes: OOMANIEK_04879

209. sn-glycerol-3-phosphoglycerol transport via ABC system (periplasm)
   ATP(4-) [cytosol] + sn-glycero-3-phosphoglycerol(1-) [periplasm] + H2O [cytosol] -> ADP(3-) [cytosol] + sn-glycero-3-phosphoglycerol(1-) [cytosol] + hydron [cytosol] + phosphate [cytosol]
   Genes: OOMANIEK_00205 and OOMANIEK_00206 and OOMANIEK_00208 and OOMANIEK_00207

210. sn-glycerol-3-phosphoethanolamine transport via ABC system (periplasm)
   ATP(4-) [cytosol] + 1-(sn-glycero-3-O-phosphonato)-1D-myo-inositol [periplasm] + H2O [cytosol] -> ADP(3-) [cytosol] + 1-(sn-glycero-3-O-phosphonato)-1D-myo-inositol [cytosol] + hydron [cytosol] + phosphate [cytosol]
   Genes: OOMANIEK_00205 and OOMANIEK_00206 and OOMANIEK_00208 and OOMANIEK_00207

211. sn-glycerol-3-phosphoserine transport via ABC system (periplasm)
   ATP(4-) [cytosol] + sn-glycero-3-phosphoserine(1-) [periplasm] + H2O [cytosol] -> ADP(3-) [cytosol] + sn-glycero-3-phosphoserine(1-) [cytosol] + hydron [cytosol] + phosphate [cytosol]
   Genes: OOMANIEK_00205 and OOMANIEK_00206 and OOMANIEK_00208 and OOMANIEK_00207

212. 2-Acyl-sn-glycero-3-phosphatidate (n-C12:0) transporter via facilitated diffusion (periplasm)
   2-dodecanoyl-sn-glycerol 3-phosphate [periplasm] -> 2-dodecanoyl-sn-glycerol 3-phosphate [cytosol]
   Genes: OOMANIEK_04879

213. 2-Acyl-sn-glycero-3-phosphoglycerol (n-C18:0) transporter via facilitated diffusion (periplasm)
   2-Acyl-sn-glycero-3-phosphoglycerol (n-C18:0) [periplasm] -> 2-Acyl-sn-glycero-3-phosphoglycerol (n-C18:0) [cytosol]
   Genes: OOMANIEK_04879

214. 2-Acyl-sn-glycero-3-phosphoglycerol (n-C14:1) transporter via facilitated diffusion (periplasm)
   2-Acyl-sn-glycero-3-phosphoglycerol (n-C14:1) [periplasm] -> 2-Acyl-sn-glycero-3-phosphoglycerol (n-C14:1) [cytosol]
   Genes: OOMANIEK_04879

215. 2-Acyl-sn-glycero-3-phosphoglycerol (n-C16:1) transporter via facilitated diffusion (periplasm)
   2-Acyl-sn-glycero-3-phosphoglycerol (n-C16:1) [periplasm] -> 2-Acyl-sn-glycero-3-phosphoglycerol (n-C16:1) [cytosol]
   Genes: OOMANIEK_04879

216. 2-Acyl-sn-glycero-3-phosphoglycerol (n-C18:1) transporter via facilitated diffusion (periplasm)
   2-Acyl-sn-glycero-3-phosphoglycerol (n-C18:1) [periplasm] -> 2-Acyl-sn-glycero-3-phosphoglycerol (n-C18:1) [cytosol]
   Genes: OOMANIEK_04879

217. Phosphatidylglycerol transport via ABC system (n-C16:1, periplasm)
   Phosphatidylglycerol (dihexadec-9-enoyl, n-C16:1) [cytosol] + ATP(4-) [cytosol] + H2O [cytosol] -> Phosphatidylglycerol (dihexadec-9-enoyl, n-C16:1) [periplasm] + ADP(3-) [cytosol] + hydron [cytosol] + phosphate [cytosol]
   Genes: OOMANIEK_02411

218. Phosphatidylglycerophosphate transport via ABC system (n-C12:0, periplasm)
   Phosphatidylglycerophosphate (didodecanoyl, n-C12:0) [cytosol] + ATP(4-) [cytosol] + H2O [cytosol] -> Phosphatidylglycerophosphate (didodecanoyl, n-C12:0) [periplasm] + ADP(3-) [cytosol] + hydron [cytosol] + phosphate [cytosol]
   Genes: OOMANIEK_02411

219. Phosphatidylglycerophosphate transport via ABC system (n-C16:1, periplasm)
   Phosphatidylglycerophosphate (dihexadec-9-enoyl, n-C16:1) [cytosol] + ATP(4-) [cytosol] + H2O [cytosol] -> Phosphatidylglycerophosphate (dihexadec-9-enoyl, n-C16:1) [periplasm] + ADP(3-) [cytosol] + hydron [cytosol] + phosphate [cytosol]
   Genes: OOMANIEK_02411

220. Phosphatidylglycerophosphate transport via ABC system (n-C18:1, periplasm)
   Phosphatidylglycerophosphate (dioctadec-11-enoyl, n-C18:1) [cytosol] + ATP(4-) [cytosol] + H2O [cytosol] -> Phosphatidylglycerophosphate (dioctadec-11-enoyl, n-C18:1) [periplasm] + ADP(3-) [cytosol] + hydron [cytosol] + phosphate [cytosol]
   Genes: OOMANIEK_02411

221. Phosphatidate transport via ABC system (n-C12:0, periplasm)
   1,2-didodecanoyl-sn-glycerol 3-phosphate [cytosol] + ATP(4-) [cytosol] + H2O [cytosol] -> 1,2-didodecanoyl-sn-glycerol 3-phosphate [periplasm] + ADP(3-) [cytosol] + hydron [cytosol] + phosphate [cytosol]
   Genes: OOMANIEK_02411

222. phosphatidate transport via ABC system (n-C16:0, periplasm)
   ATP(4-) [cytosol] + H2O [cytosol] + 1,2-dihexadecanoyl-sn-glycerol-3-phosphate(2-) [cytosol] -> ADP(3-) [cytosol] + hydron [cytosol] + 1,2-dihexadecanoyl-sn-glycerol-3-phosphate(2-) [periplasm] + phosphate [cytosol]
   Genes: OOMANIEK_02411

223. D-alanyl-D-alanine (DalaDala) transport via ABC system (periplasm)
   D-alanyl-D-alanine zwitterion [periplasm] + ATP(4-) [cytosol] + H2O [cytosol] -> ADP(3-) [cytosol] + D-alanyl-D-alanine zwitterion [cytosol] + hydron [cytosol] + phosphate [cytosol]
   Genes: (OOMANIEK_00309 and OOMANIEK_00307 and OOMANIEK_00308 and OOMANIEK_00305 and OOMANIEK_00306) or (OOMANIEK_03182 and OOMANIEK_03183 and OOMANIEK_03186 and OOMANIEK_03184 and OOMANIEK_03185)

224. sn-glycerol-3-phosphoethanolamine transport via ABC system (periplasm)
   ATP(4-) [cytosol] + glycerophosphatidylethanolamine [periplasm] + H2O [cytosol] -> ADP(3-) [cytosol] + glycerophosphatidylethanolamine [cytosol] + hydron [cytosol] + phosphate [cytosol]
   Genes: OOMANIEK_00205 and OOMANIEK_00206 and OOMANIEK_00208 and OOMANIEK_00207

225. sn-glycerol-3-phosphocholine transport via ABC system (periplasm)
   ATP(4-) [cytosol] + choline alfoscerate [periplasm] + H2O [cytosol] -> ADP(3-) [cytosol] + choline alfoscerate [cytosol] + hydron [cytosol] + phosphate [cytosol]
   Genes: OOMANIEK_00205 and OOMANIEK_00206 and OOMANIEK_00208 and OOMANIEK_00207

226. Phosphatidate transport via ABC system (n-C18:1, periplasm)
   1,2-dioctadec-11-enoyl-sn-glycerol 3-phosphate [cytosol] + ATP(4-) [cytosol] + H2O [cytosol] -> 1,2-dioctadec-11-enoyl-sn-glycerol 3-phosphate [periplasm] + ADP(3-) [cytosol] + hydron [cytosol] + phosphate [cytosol]
   Genes: OOMANIEK_02411

227. 1,2 diacylglycerol transport via flipping (periplasm to cytoplasm, n-C14:1)
   1,2-di-(7Z-tetradecenoyl)-sn-glycerol [periplasm] -> 1,2-di-(7Z-tetradecenoyl)-sn-glycerol [cytosol]

228. L-Prolinylglycine (Pro-Gly) transport via ABC system (periplasm)
   ATP(4-) [cytosol] + H2O [cytosol] + L-prolinylglycine zwitterion [periplasm] -> ADP(3-) [cytosol] + hydron [cytosol] + phosphate [cytosol] + L-prolinylglycine zwitterion [cytosol]
   Genes: OOMANIEK_00309 and OOMANIEK_00307 and OOMANIEK_00305 and OOMANIEK_00306 and OOMANIEK_00308

229. 2-Acyl-sn-glycero-3-phosphoglycerol (n-C14:0) transporter via facilitated diffusion (periplasm)
   2-Acyl-sn-glycero-3-phosphoglycerol (n-C14:0) [periplasm] -> 2-Acyl-sn-glycero-3-phosphoglycerol (n-C14:0) [cytosol]
   Genes: OOMANIEK_04879

230. 2-Acyl-sn-glycero-3-phosphoglycerol (n-C16:0) transporter via facilitated diffusion (periplasm)
   2-Acyl-sn-glycero-3-phosphoglycerol (n-C16:0) [periplasm] -> 2-Acyl-sn-glycero-3-phosphoglycerol (n-C16:0) [cytosol]
   Genes: OOMANIEK_04879

231. Phosphatidylglycerol transport via ABC system (n-C16:0, periplasm)
   Phosphatidylglycerol (dihexadecanoyl, n-C16:0) [cytosol] + ATP(4-) [cytosol] + H2O [cytosol] -> Phosphatidylglycerol (dihexadecanoyl, n-C16:0) [periplasm] + ADP(3-) [cytosol] + hydron [cytosol] + phosphate [cytosol]
   Genes: OOMANIEK_02411

232. Fructose transport via PEP:Pyr PTS (f6p generating) (periplasm)
   beta-D-fructofuranose [periplasm] + phosphonatoenolpyruvate [cytosol] -> beta-D-fructofuranose 6-phosphate(2-) [cytosol] + pyruvate [cytosol]
   Genes: OOMANIEK_03593 and OOMANIEK_03592 and OOMANIEK_04463 and OOMANIEK_03594 and OOMANIEK_04462

233. Phosphatidylglycerophosphate transport via ABC system (n-C14:0, periplasm)
   Phosphatidylglycerophosphate (ditetradecanoyl, n-C14:0) [cytosol] + ATP(4-) [cytosol] + H2O [cytosol] -> Phosphatidylglycerophosphate (ditetradecanoyl, n-C14:0) [periplasm] + ADP(3-) [cytosol] + hydron [cytosol] + phosphate [cytosol]
   Genes: OOMANIEK_02411

234. Glucose-6-phosphate transport via phosphate antiport (periplasm)
   D-glucopyranose 6-phosphate(2-) [periplasm] + 2 phosphate [cytosol] -> D-glucopyranose 6-phosphate(2-) [cytosol] + 2 phosphate [periplasm]
   Genes: OOMANIEK_00611

235. (S)-Propane-1,2-diol facilitated transport (periplasm)
   (S)-propane-1,2-diol [periplasm] <-> (S)-propane-1,2-diol [cytosol]

236. D-glucosamine transport via PEP:Pyr PTS (periplasm)
   2-ammonio-2-deoxy-D-glucopyranose [periplasm] + phosphonatoenolpyruvate [cytosol] -> alpha-D-glucosamine 6-phosphate(1-) [cytosol] + pyruvate [cytosol]
   Genes: OOMANIEK_04462 and OOMANIEK_04463 and OOMANIEK_03594 and OOMANIEK_03592 and OOMANIEK_03593

237. (R)-Propane-1,2-diol facilitated transport (periplasm)
   (R)-propane-1,2-diol [periplasm] <-> (R)-propane-1,2-diol [cytosol]

238. KDO(2)-lipid IV A transport via ABC system (periplasm)
   ATP(4-) [cytosol] + H2O [cytosol] + (KDO)2-lipid IVA(6-) [cytosol] -> ADP(3-) [cytosol] + hydron [cytosol] + (KDO)2-lipid IVA(6-) [periplasm] + phosphate [cytosol]
   Genes: OOMANIEK_02411

239. Fructose-6-phosphate transport via phosphate antiport (periplasm)
   beta-D-fructofuranose 6-phosphate(2-) [periplasm] + 2 phosphate [cytosol] -> beta-D-fructofuranose 6-phosphate(2-) [cytosol] + 2 phosphate [periplasm]
   Genes: OOMANIEK_00611

240. propanal transport via channel (periplasm)
   propanal [cytosol] <-> propanal [periplasm]

241. D-Glucosamine 6-phosphate transport via phosphate antiport (periplasm)
   alpha-D-glucosamine 6-phosphate(1-) [periplasm] + 2 phosphate [cytosol] -> alpha-D-glucosamine 6-phosphate(1-) [cytosol] + 2 phosphate [periplasm]
   Genes: OOMANIEK_00611

242. Phosphatidylethanolamine transport via ABC system (n-C14:1, periplasm)
   Phosphatidylethanolamine (ditetradec-7-enoyl, n-C14:1) [cytosol] + ATP(4-) [cytosol] + H2O [cytosol] -> Phosphatidylethanolamine (ditetradec-7-enoyl, n-C14:1) [periplasm] + ADP(3-) [cytosol] + hydron [cytosol] + phosphate [cytosol]
   Genes: OOMANIEK_02411

Subsystem: Transport, Inner Membrane